1121360.3 (emmamglass/ProbioticsAndWomensHealth): Fructose and mannose metabolism
Organism: Corynebacterium freiburgense DSM 45254
15 reactions and 20 genes.
The model file names no subsystems; reactions are grouped by the subsystem or pathway that their identifiers have in BiGG, VMH, KEGG or MetaCyc, so a group may be only a fragment of its pathway.
Gene identifiers with a prefix, such as cvt:B843_01170, appear to be sequence matches in KEGG and can belong to other species.

1. Protein-N(pai)-phosphohistidine:sugar N(pai)-phosphotransferase, EC 2.7.1.69
   beta-D-Mannose + Protein N-pros-phosphohistidine ⇌ D-mannose-6-phosphate + Protein histidine  (cytosol)
   Genes: cvt:B843_01170 or cvt:B843_01180 or cvt:B843_01175

2. D-Mannose 6-phosphate 1,6-phosphomutase, EC 5.4.2.8
   D-Mannose1-phosphate ⇌ D-mannose-6-phosphate  (cytosol)
   Genes: dco:SAMEA4475696_1027 or cgl:NCgl0714 or caqu:CAQU_02610

3. D-mannose-6-phosphate aldose-ketose-isomerase, EC 5.3.1.8
   D-mannose-6-phosphate ⇌ 6-O-phosphonato-beta-D-fructofuranose  (cytosol)
   Genes: caz:CARG_01795

4. ATP:D-fructose 6-phosphotransferase, EC 2.7.1.1, 2.7.1.4
   D-Fructose + ATP ⇌ 6-O-phosphonato-beta-D-fructofuranose + ADP + H+  (cytosol)
   Genes: cvt:B843_11160

5. Diphosphate:Beta-D-Fructose-6-Phosphate 1-Phosphotransferase, EC 2.7.1.90
   PPi + 6-O-phosphonato-beta-D-fructofuranose ⇌ Phosphate + H+ + 1,6-di-O-phosphonato-beta-D-fructofuranose  (cytosol)
   Genes: cdz:CD31A_1097

6. Protein-N(pai)-phosphohistidine:sugar N(pai)-phosphotransferase, EC 2.7.1.69
   D-Mannitol + Protein N-pros-phosphohistidine ⇌ 1-O-phosphonato-D-mannitol + Protein histidine  (cytosol)
   Genes: dat:HRM2_08670

7. Protein-N(pai)-phosphohistidine:sugar N(pai)-phosphotransferase, EC 2.7.1.69
   D-Fructose + Protein N-pros-phosphohistidine ⇌ D-fructose-1-phosphate + Protein histidine  (cytosol)
   Genes: cku:UL82_06155

8. Fructose-1-Phosphate Kinase, EC 2.7.1.56
   D-fructose-1-phosphate + ATP ⇌ D-fructose-1,6-bisphosphate + ADP + H+  (cytosol)
   Genes: caqu:CAQU_07390 or cgx:SB89_08790

9. D-Fructose 1-phosphate D-glyceraldehyde-3-phosphate-lyase, EC 4.1.2.13
   D-fructose-1-phosphate ⇌ D-Glyceraldehyde + Glycerone-phosphate  (cytosol)
   Genes: cmv:CMUST_13625

10. Mannose-1-Phosphate Guanylyltransferase, EC 2.7.7.13
   GTP + D-Mannose1-phosphate → PPi + GDP-mannose  (cytosol)
   Genes: chm:B842_02745 or cgs:C624_13725

11. beta-D-Fructan fructohydrolase, EC 3.2.1.80
   Levan + H2O ⇌ D-Fructose  (cytosol)
   Genes: marf:CJ739_2575

12. GDP-6-deoxy-D-mannose:NADP+ 4-oxidoreductase, EC 1.1.1.187, 1.1.1.281
   GDP-D-rhamnose + NADP ⇌ GDP-4-dehydro-D-rhamnose + NADPH + H+  (cytosol)
   Genes: camu:CA2015_3251

13. GDP-6-deoxy-D-mannose:NAD+ 4-oxidoreductase, EC 1.1.1.187, 1.1.1.281
   GDP-D-rhamnose + NAD ⇌ NADH + H+ + GDP-4-dehydro-D-rhamnose  (cytosol)
   Genes: camu:CA2015_3251

14. D-Allose-6-Phosphate Aldose-Ketose-Isomerase, EC 5.3.1.-
   D-Allose 6-phosphate ⇌ Allulose 6-phosphate  (cytosol)
   Genes: cei:CEPID_09790

15. L-Fucose Aldose-Ketose-Isomerase, EC 5.3.1.25, 5.3.1.3
   L-Fucose ⇌ L-Fuculose  (cytosol)
   Genes: cmv:CMUST_02300